Pentose phosphate pathway in Mycoplasma gallisepticum NC08_2008.031-4-3P
Subsystem of Path2Models BMID000000142461, a genome-scale metabolic model of Mycoplasma gallisepticum NC08_2008.031-4-3P. It holds 12 reactions and 9 genes.
The model assigns no subsystems; reactions are grouped by the KEGG pathway of their KEGG reaction, so a group may be only a fragment of its pathway. Arrows are two-way because the pipeline did not curate directions.

1. D-fructose-1,6-bisphosphate D-glyceraldehyde-3-phosphate-lyase (glycerone-phosphate-forming) (MNXR2184_i), EC 4.1.2.13
   D-fructofuranose 1,6-bisphosphate(4-) <-> D-glyceraldehyde 3-phosphate + glycerone phosphate  (intracellular)
   Genes: HFMG08NCA_4943
   KEGG R01068, R01070

2. 2-deoxy-D-ribose-5-phosphate acetaldehyde-lyase (D-glyceraldehyde-3-phosphate-forming) (MNXR1794_i), EC 4.1.2.4
   D-glyceraldehyde 3-phosphate + acetaldehyde <-> 2-deoxy-D-ribofuranose 5-phosphate(2-)  (intracellular)
   Genes: HFMG08NCA_4410
   KEGG R01066

3. Sedoheptulose-7-phosphate:D-glyceraldehyde-3-phosphate glycolaldehyde transferase (MNXR56324_i), EC 2.2.1.1
   sedoheptulose 7-phosphate(2-) + D-glyceraldehyde 3-phosphate <-> D-xylulose 5-phosphate(2-) + D-ribose 5-phosphate  (intracellular)
   Genes: HFMG08NCA_0200 or HFMG08NCA_4323
   KEGG R01641

4. ATP:D-ribose-5-phosphate diphosphotransferase (MNXR55861_i), EC 2.7.6.1
   H(+) + AMP + 5-phosphoribosyl diphosphate <-> ATP + D-ribose 5-phosphate  (intracellular)
   Genes: HFMG08NCA_4345
   KEGG R01049

5. D-ribose-5-phosphate aldose-ketose-isomerase (MNXR55894_i), EC 5.3.1.20, 5.3.1.6
   D-ribulose 5-phosphate(2-) <-> D-ribose 5-phosphate  (intracellular)
   Genes: HFMG08NCA_1046
   KEGG R01056

6. D-Ribulose-5-phosphate 3-epimerase (MNXR4653_i), EC 5.1.3.1
   D-xylulose 5-phosphate(2-) <-> D-ribulose 5-phosphate(2-)  (intracellular)
   Genes: HFMG08NCA_4786
   KEGG R01529

7. D-Fructose 6-phosphate:D-glyceraldehyde-3-phosphate glycolaldehyde transferase (MNXR35646_i), EC 2.2.1.1
   D-xylulose 5-phosphate(2-) + D-erythrose 4-phosphate(2-) <-> D-glyceraldehyde 3-phosphate + beta-D-fructofuranose 6-phosphate(2-)  (intracellular)
   Genes: HFMG08NCA_0200 or HFMG08NCA_4323
   KEGG R01067, R01830

8. ATP:D-fructose-6-phosphate 1-phosphotransferase (MNXR39694_i), EC 2.7.1.11
   H(+) + D-fructofuranose 1,6-bisphosphate(4-) + ADP <-> ATP + beta-D-fructofuranose 6-phosphate(2-)  (intracellular)
   Genes: HFMG08NCA_3542
   KEGG R00756, R04779

9. alpha-D-Glucose 6-phosphate ketol-isomerase (MNXR35757_i), EC 5.3.1.9
   beta-D-fructofuranose 6-phosphate(2-) <-> alpha-D-glucose 6-phosphate(2-)  (intracellular)
   Genes: HFMG08NCA_4792
   KEGG R02740

10. alpha-D-Glucose 6-phosphate ketol-isomerase (MNXR6501_i), EC 5.1.3.15, 5.3.1.9
   alpha-D-glucose 6-phosphate(2-) <-> beta-D-glucose 6-phosphate(2-)  (intracellular)
   Genes: HFMG08NCA_4792
   KEGG R02739

11. D-Fructose-1,6-bisphosphate 1-phosphohydrolase (MNXR39683_i), EC 3.1.3.11
   H2O + D-fructofuranose 1,6-bisphosphate(4-) <-> beta-D-fructofuranose 6-phosphate(2-) + phosphate  (intracellular)
   Genes: HFMG08NCA_3542
   KEGG R00762, R04780

12. ADP:D-fructose-6-phosphate 1-phosphotransferase (MNXR39702_i), EC 2.7.1.146
   H(+) + AMP + D-fructofuranose 1,6-bisphosphate(4-) <-> ADP + beta-D-fructofuranose 6-phosphate(2-)  (intracellular)
   Genes: HFMG08NCA_3542
   KEGG R05805, R09084

Genes: HFMG08NCA_4943, HFMG08NCA_3542, HFMG08NCA_4792, HFMG08NCA_4410, HFMG08NCA_4345, HFMG08NCA_0200, HFMG08NCA_4323, HFMG08NCA_1046, HFMG08NCA_4786